One subsystem of SRR9275370.asm1 (Gibbons-Lab/2021_microbiome_course_data), a genome-scale metabolic model of an organism or community that the file does not name: 14 reactions and 12 genes.
The model file names no subsystems; reactions are grouped by the subsystem or pathway that their identifiers have in BiGG, VMH, KEGG or MetaCyc, so a group may be only a fragment of its pathway.

reaction | equation | compartment | EC | gene rule | PMID
Sedoheptulose 1,7-bisphosphate D-glyceraldehyde-3-phosphate-lyase | Sedoheptulose 1,7-bisphosphate <-> Dihydroxyacetone phosphate + D-Erythrose 4-phosphate | cytosol | 4.1.2.13 | k141_60_59 | -
Transaldolase | Glyceraldehyde 3-phosphate + Sedoheptulose 7-phosphate <-> D-Erythrose 4-phosphate + D-Fructose 6-phosphate | cytosol | 2.2.1.2 | k141_53_64 | -
Transketolase | D-Erythrose 4-phosphate + D-Xylulose 5-phosphate <-> D-Fructose 6-phosphate + Glyceraldehyde 3-phosphate | cytosol | 2.2.1.1 | k141_53_63 | -
Transketolase | Alpha-D-Ribose 5-phosphate + D-Xylulose 5-phosphate <-> Glyceraldehyde 3-phosphate + Sedoheptulose 7-phosphate | cytosol | 2.2.1.1 | k141_53_63 | -
Glucose 6-phosphate dehydrogenase | D-Glucose 6-phosphate + NADP+ <-> 6-phospho-D-glucono-1,5-lactone + H+ + NADPH | cytosol | 1.1.1.363, 1.1.1.49 | k141_42_103 | -
6-phosphogluconolactonase | 6-phospho-D-glucono-1,5-lactone + H2O -> 6-Phospho-D-gluconate + H+ | cytosol | 3.1.1.31 | k141_42_103 or k141_42_105 or k141_4_67 | -
6-phosphogluconate dehydratase | 6-Phospho-D-gluconate -> 2-Dehydro-3-deoxy-D-gluconate 6-phosphate + H2O | cytosol | 4.2.1.12 | k141_23_26 | -
2-dehydro-3-deoxy-phosphogluconate aldolase | 2-Dehydro-3-deoxy-D-gluconate 6-phosphate -> Glyceraldehyde 3-phosphate + Pyruvate | cytosol | 4.1.2.14, 4.1.2.55 | - | -
Phosphogluconate dehydrogenase | 6-Phospho-D-gluconate + NADP+ -> CO2 + NADPH + D-Ribulose 5-phosphate | cytosol | 1.1.1.351, 1.1.1.44 | k141_42_106 | -
Ribulose 5-phosphate 3-epimerase | D-Ribulose 5-phosphate <-> D-Xylulose 5-phosphate | cytosol | 5.1.3.1 | k141_46_14 | -
Phosphoketolase (xylulose-5-phosphate utilizing) | Phosphate + D-Xylulose 5-phosphate -> Acetyl phosphate + Glyceraldehyde 3-phosphate + H2O | cytosol | - | k141_55_24 | -
Ribose-5-phosphate isomerase | Alpha-D-Ribose 5-phosphate <-> D-Ribulose 5-phosphate | cytosol | 5.3.1.6 | k141_47_50 | -
Glucose 6 phosphate isomerase | D-Glucose 6-phosphate <-> Beta D glucose 6 phosphate | cytosol | 5.1.3.15, 5.3.1.9 | k141_23_8 | -
Beta-D-Glucose-6-phosphate NADP+ 1-oxoreductase | Beta D glucose 6 phosphate + NADP+ -> 6-phospho-D-glucono-1,5-lactone + H+ + NADPH | cytosol | 1.1.1.363, 1.1.1.49 | k141_42_103 | -

Genes: k141_23_26, k141_60_59, k141_42_103, k141_23_8, k141_42_106, k141_42_105, k141_4_67, k141_55_24, k141_46_14, k141_47_50, k141_53_64, k141_53_63

Subsystem: Pentose phosphate pathway